# Cardiolipin Biosynthesis CL(20:3(11Z,14Z,17Z)/20:3(11Z,14Z,17Z)/22:6(4Z,7Z,10Z,13Z,16Z,19Z)/20:4(5Z,8Z,11Z,14Z)) (SMP0333476)

Organism: Mus musculus
Category: Metabolite Pathway / Metabolic

## Description
Cardiolipin (CL) is an important component of the inner mitochondrial membrane where it constitutes about 20% of the total lipid composition. It is essential for the optimal function of numerous enzymes that are involved in mitochondrial energy metabolism (Wikipedia). Cardiolipin biosynthesis occurs mainly in the mitochondria, but there also exists an alternative synthesis route for CDP-diacylglycerol that takes place in the endoplasmic reticulum. This second route may supplement this pathway. All membrane-localized enzymes are coloured dark green in the image. First, dihydroxyacetone phosphate (or glycerone phosphate) from glycolysis is used by the cytosolic enzyme glycerol-3-phosphate dehydrogenase [NAD(+)] to synthesize sn-glycerol 3-phosphate. Second, the mitochondrial outer membrane enzyme glycerol-3-phosphate acyltransferase esterifies an acyl-group to the sn-1 position of sn-glycerol 3-phosphate to form 1-acyl-sn-glycerol 3-phosphate (lysophosphatidic acid or LPA). Third, the enzyme 1-acyl-sn-glycerol-3-phosphate acyltransferase converts LPA into phosphatidic acid (PA or 1,2-diacyl-sn-glycerol 3-phosphate) by esterifying an acyl-group to the sn-2 position of the glycerol backbone. PA is then transferred to the inner mitochondrial membrane to continue cardiolipin synthesis. Fourth, magnesium-dependent phosphatidate cytidylyltransferase catalyzes the conversion of PA into CDP-diacylglycerol. Fifth, CDP-diacylglycerol--glycerol-3-phosphate 3-phosphatidyltransferase synthesizes phosphatidylglycerophosphate (PGP). Sixth, phosphatidylglycerophosphatase and protein-tyrosine phosphatase dephosphorylates PGP to form phosphatidylglycerol (PG). Last, cardiolipin synthase catalyzes the synthesis of cardiolipin by transferring a phosphatidyl group from a second CDP-diacylglycerol to PG. It requires a divalent metal cation cofactor.

## References
PMID 3027100, PMID 3755721, PMID 3015943, PMID 1721057, PMID 16682971, PMID 16141072